Path2Models BMID000000141480: Aflatoxin biosynthesis
Organism: Bordetella pertussis (strain CS)
1 reaction and 6 genes.
The model assigns no subsystems; reactions are grouped by the KEGG pathway of their KEGG reaction, so a group may be only a fragment of its pathway. Arrows are two-way because the pipeline did not curate directions.

1. Acetyl-CoA:carbon-dioxide ligase (ADP-forming), EC 6.4.1.2
   H(+) + malonyl-CoA(5-) + ADP + phosphate ⇌ acetyl-CoA(4-) + ATP + bicarbonate  (intracellular)
   Genes: BPTD_0879 or BPTD_0885 or BPTD_1882 or BPTD_2964 or BPTD_2965 or BPTD_3538
   KEGG R00742

Genes: BPTD_0879, BPTD_0885, BPTD_1882, BPTD_2964, BPTD_2965, BPTD_3538